One subsystem of 84112.437 (emmamglass/ProbioticsAndWomensHealth), a genome-scale metabolic model of Eggerthella lenta: 4 reactions and 4 genes.
The model file names no subsystems; reactions are grouped by the subsystem or pathway that their identifiers have in BiGG, VMH, KEGG or MetaCyc, so a group may be only a fragment of its pathway.
Gene identifiers with a prefix, such as btrh:F543_17070, appear to be sequence matches in KEGG and can belong to other species.

1. Endotoxin Synthesis (myristoyl transferase), EC 2.3.1.-
   kdo2-lipid a + ACP <=> Lauroyl-KDO2-lipid IV(A) + Myristoyl-ACP  (cytosol)
   Genes: btrh:F543_17070

2. 3-Deoxy-Manno-Octulosonate-8-Phosphatase, EC 3.1.3.45
   3-Deoxy-D-manno-octulosonate8-phosphate + H2O => Phosphate + KDO  (cytosol)
   Genes: era:ERE_05920

3. CTP:3-deoxy-D-manno-octulosonate cytidylyltransferase, EC 2.7.7.38
   KDO + CTP => CMP-KDO + PPi + H+  (cytosol)
   Genes: lyj:FKV23_08795

4. Udp-2,3-Bis(3-Hydroxytetradecanoyl)Glucosamine:2,3-Bis-(3-Hydroxytetradecanoyl)-Alpha-D-Glucosaminyl-1-Phosphate 2,3-Bis(3-Hydroxytetradecanoyl)-Glucosaminyltransferase, EC 2.4.1.182
   UDP-2,3-bis(3-hydroxytetradecanoyl)glucosamine + Lipid X <=> Lipid A disaccharide + UDP  (cytosol)
   Genes: bacc:BRDCF_p905

Genes: btrh:F543_17070, lyj:FKV23_08795, era:ERE_05920, bacc:BRDCF_p905

Subsystem: Lipopolysaccharide biosynthesis